One subsystem of AGORA2 Clostridioides difficile 70 100 2010, a genome-scale metabolic model of Clostridioides difficile 70 100 2010, version 2.01: 20 reactions and 26 genes.

1. 3-deoxy-D-arabino-heptulosonate 7-phosphate synthetase, EC 4.1.2.15
   D-Erythrose 4-phosphate + H2O + Phosphoenolpyruvate -> 2-Dehydro-3-deoxy-D-arabino-heptonate 7-phosphate + phosphate  (cytosol)
   Genes: (HMPREF9945_RS04680 or HMPREF9945_RS05825) and unknown genes

2. 3-dehydroquinate synthase, EC 4.2.3.4
   2-Dehydro-3-deoxy-D-arabino-heptonate 7-phosphate -> 3-Dehydroquinate + phosphate  (cytosol)
   Genes: HMPREF9945_RS04685 or WP_003439425.1

3. 3-dehydroquinate dehydratase, irreversible, EC 4.2.1.10
   3-Dehydroquinate -> 3-Dehydroshikimate + H2O  (cytosol)
   Genes: HMPREF9945_RS17405

4. shikimate dehydrogenase, EC 1.1.1.25
   3-Dehydroshikimate + H+ + NADPH <-> NADP+ + Shikimate  (cytosol)
   Genes: HMPREF9945_RS04705 or HMPREF9945_RS00065 or aroE or aroE

5. shikimate kinase, EC 2.7.1.71
   ATP + Shikimate -> ADP + H+ + Shikimate 5-phosphate  (cytosol)
   Genes: 1002369.4.2653_1.peg

6. 3-phosphoshikimate 1-carboxyvinyltransferase, EC 2.5.1.19
   Phosphoenolpyruvate + Shikimate 5-phosphate <-> 5-O-(1-Carboxyvinyl)-3-phosphoshikimate + phosphate  (cytosol)
   Genes: 1002369.4.2657.peg

7. chorismate synthase, EC 4.2.3.5
   5-O-(1-Carboxyvinyl)-3-phosphoshikimate -> chorismate + phosphate  (cytosol)
   Genes: 1002369.4.2656_9.peg

8. chorismate mutase, EC 5.4.99.5
   chorismate -> Prephenate  (cytosol)
   Genes: 1002369.4.2655_10_13.peg

9. L-arogenate:2-oxoglutarate aminotransferase, EC 2.6.1.57
   L-Arogenate + Oxaloacetate <-> L-aspartate + Prephenate  (cytosol)
   Genes: 1002369.4.1241_21_16.peg or 1002369.4.1241_21_16.peg or 1002369.4.1367_21.peg or 1002369.4.1414_21.peg or 1002369.4.1508_20.peg or 1002369.4.1939_21.peg or 1002369.4.2065_21.peg or 1002369.4.2391_21.peg or 1002369.4.3179_21.peg or 1002369.4.3281_16_21.peg or 1002369.4.3281_16_21.peg or 1002369.4.3388_21.peg or 1002369.4.3407_20.peg or 1002369.4.787_21.peg

10. prephenate dehydratase, EC 4.2.1.51
   H+ + Prephenate -> CO2 + H2O + keto-phenylpyruvate  (cytosol)
   Genes: 1002369.4.2655_10_13.peg

11. indolepyruvate ferredoxin oxidoreductase (phenylpyvurate), EC 1.2.7.8
   CoA + Oxidized ferredoxin + H+ + keto-phenylpyruvate <-> CO2 + Reduced ferredoxin + phenylacetyl-CoA(4-)  (cytosol)

12. Cinnamate reductase
   trans-Cinnamate + Reduced ferredoxin <-> Oxidized ferredoxin + Phenylpropanoate  (cytosol)

13. phenylacetate-CoA ligase, EC 6.2.1.30
   ATP + CoA + phenylacetate <-> AMP + phenylacetyl-CoA(4-) + Diphosphate  (cytosol)

14. Phenylalanine Transaminase, EC 2.6.1.1, 2.6.1.42, 2.6.1.5, 2.6.1.57, 2.6.1.58, 2.6.1.9
   2-Oxoglutarate + L-phenylalanine <-> L-glutamate + keto-phenylpyruvate  (cytosol)
   Genes: 1002369.4.1241_21_16.peg or 1002369.4.1241_21_16.peg or 1002369.4.1367_21.peg or 1002369.4.1414_21.peg or 1002369.4.1508_20.peg or 1002369.4.1939_21.peg or 1002369.4.2065_21.peg or 1002369.4.2391_21.peg or 1002369.4.3179_21.peg or 1002369.4.3281_16_21.peg or 1002369.4.3281_16_21.peg or 1002369.4.3388_21.peg or 1002369.4.3407_20.peg or 1002369.4.787_21.peg

15. Phenylpyruvate decarboxylase
   H+ + keto-phenylpyruvate -> CO2 + phenylacetaldehyde  (cytosol)
   Genes: aspD

16. Phenyllactate oxidoreductase, EC 1.1.1.222, 1.1.1.237
   NAD+ + Phenyllactate <-> H+ + NADH + keto-phenylpyruvate  (cytosol)

17. 2-hydroxy-6-ketonona-2,4-dienedioic acid hydrolase, EC 3.7.1.-
   H2O + 2-Hydroxy-6-oxonona-2,4-diene-1,9-dioate -> H+ + 2-Oxopent-4-enoate + Succinate  (cytosol)
   Genes: HMPREF9945_RS08380

18. 2-hydroxy-6-ketononotrienedioate hydrolase, EC 3.7.1.14
   H2O + 2-hydroxy-6-ketononatrienedioate -> Fumarate + H+ + 2-Oxopent-4-enoate  (cytosol)
   Genes: HMPREF9945_RS08380

19. phenylacrylic acid decarboxylase
   trans-4-coumarate + H+ <-> 4-Vinylphenol + CO2  (cytosol)
   Genes: aspD

20. Phenyllactate dehydratase
   Phenyllactate -> trans-Cinnamate + H2O  (cytosol)

Genes: 1002369.4.2655_10_13.peg, 1002369.4.2656_9.peg, HMPREF9945_RS04680, HMPREF9945_RS05825, HMPREF9945_RS04685, WP_003439425.1, HMPREF9945_RS17405, HMPREF9945_RS08380, 1002369.4.1241_21_16.peg, 1002369.4.1367_21.peg, 1002369.4.1414_21.peg, 1002369.4.1508_20.peg, 1002369.4.1939_21.peg, 1002369.4.2065_21.peg, 1002369.4.2391_21.peg, 1002369.4.3179_21.peg, 1002369.4.3281_16_21.peg, 1002369.4.3388_21.peg, 1002369.4.3407_20.peg, 1002369.4.787_21.peg, aspD, 1002369.4.2657.peg, HMPREF9945_RS04705, HMPREF9945_RS00065, aroE, 1002369.4.2653_1.peg

Subsystem: Phenylalanine metabolism